One subsystem of Campylobacter_jejuni_subsp._jejuni_84-25_SEED_model (yw595/SEED), a genome-scale metabolic model of Campylobacter jejuni subsp. jejuni: 6 reactions and 6 genes.

reaction | equation | compartment | EC | gene rule | PMID
N2-Acetyl-L-ornithine:2-oxoglutarate aminotransferase | 2-Oxoglutarate + N-Acetylornithine ⇌ L-Glutamate + 2-Acetamido-5-oxopentanoate | cytosol | 2.6.1.11 | peg.376 | -
Carbamoyl-phosphate:L-ornithine carbamoyltransferase | Ornithine + Carbamoylphosphate → Phosphate + 2 H+ + Citrulline | cytosol | 2.1.3.3 | peg.1400 | -
L-Citrulline:L-aspartate ligase (AMP-forming) | ATP + L-Aspartate + Citrulline ⇌ PPi + AMP + L-Argininosuccinate | cytosol | 6.3.4.5 | peg.1521 | -
N-(L-Argininosuccinate) arginie-lyase | L-Argininosuccinate ⇌ L-Arginine + Fumarate | cytosol | 4.3.2.1 | peg.822 | -
ATP:N-acetyl-L-glutamate 5-phosphotransferase | ATP + H+ + N-Acetyl-L-glutamate ⇌ ADP + n-acetylglutamyl-phosphate | cytosol | 2.7.2.8 | peg.375 | -
N-Acetyl-L-glutamate-5-semialdehyde:NADP+ 5-oxidoreductase | NADPH + n-acetylglutamyl-phosphate → NADP + Phosphate + 2-Acetamido-5-oxopentanoate | cytosol | 1.2.1.38 | peg.373 | -

Genes: peg.822, peg.1521, peg.376, peg.1400, peg.375, peg.373

Subsystem: Arginine Biosynthesis